Path2Models BMID000000140551: Lipoic acid metabolism
Organism: Thermus scotoductus (strain ATCC 700910 / SA-01)
4 reactions and 2 genes.
The model assigns no subsystems; reactions are grouped by the KEGG pathway of their KEGG reaction, so a group may be only a fragment of its pathway. Arrows are two-way because the pipeline did not curate directions.

reaction | equation | compartment | EC | gene rule | PMID
MNXR60506_i: protein N6-(octanoyl)lysine:sulfur sulfurtransferase | 2 5'-deoxyadenosine + 2 L-methionine zwitterion + a [lipoyl-carrier protein] N6-lipoyl-L-lysine <-> 2 S-adenosyl-L-methionine + Protein N6-(octanoyl)lysine + 2 a sulfur acceptor | intracellular | 2.8.1.8 | TSC_c02290 | -
MNXR48828_i: octanoyl-[acp]:protein N6-octanoyltransferase | apoprotein + octanoyl-[acyl-carrier protein] <-> Protein N6-(octanoyl)lysine + holo-[acyl-carrier protein] | intracellular | 2.3.1.181 | TSC_c02280 | -
MNXR60508_i: lipoyl-[acp]:protein N6-lipoyltransferase | holo-[acyl-carrier protein] + a [lipoyl-carrier protein] N6-lipoyl-L-lysine <-> Lipoyl-[acp] + apoprotein | intracellular | 2.3.1.181 | TSC_c02280 | -
MNXR60507_i: octanoyl-[acp]:sulfur sulfurtransferase | 2 5'-deoxyadenosine + 2 L-methionine zwitterion + Lipoyl-[acp] <-> 2 S-adenosyl-L-methionine + 2 a sulfur acceptor + octanoyl-[acyl-carrier protein] | intracellular | 2.8.1.8 | TSC_c02290 | -

Genes: TSC_c02290, TSC_c02280